Synthesis and degradation of ketone bodies in Pseudoalteromonas spongiae UST010723-006
Subsystem of KBase model GCF_000238255.3, a genome-scale metabolic model of Pseudoalteromonas spongiae UST010723-006. It holds 3 reactions and 6 genes.
The model file names no subsystems; reactions are grouped by the subsystem or pathway that their identifiers have in BiGG, VMH, KEGG or MetaCyc, so a group may be only a fragment of its pathway.

reaction | equation | compartment | EC | gene rule | PMID
rxn00992_c0: (R)-3-Hydroxybutanoate:NAD+ oxidoreductase | NAD + (R)-3-Hydroxybutanoate <=> NADH + H+ + Acetoacetate | cytosol | 1.1.1.30 | PSPO_RS14915 | -
rxn00290_c0: succinyl-CoA:acetoacetate CoA-transferase | Succinyl-CoA + Acetoacetate <=> Succinate + Acetoacetyl-CoA | cytosol | 2.8.3.5 | (PSPO_RS14925 and PSPO_RS07135) or (PSPO_RS07140 and PSPO_RS14920) | -
rxn00991_c0: (S)-3-hydroxy-3-methylglutaryl-CoA acetoacetate-lyase (acetyl-CoA-forming) | HMG-CoA <=> Acetyl-CoA + Acetoacetate | cytosol | 4.1.3.4 | PSPO_RS07145 | -

Genes: PSPO_RS14925, PSPO_RS07135, PSPO_RS07140, PSPO_RS14920, PSPO_RS14915, PSPO_RS07145